Organism: Homo sapiens
Category: Metabolic

Description:
A triglyceride (TG, triacylglycerol, TAG, or triacylglyceride) is an ester derived from glycerol and three fatty acids. Triglycerides are the main constituents of body fat in humans and other animals, as well as vegetable fat. They are also present in the blood to enable the bidirectional transference of adipose fat and blood glucose from the liver, and are a major component of human skin oils. (Wikipedia) De novo biosynthesis of triglycerides is also known as the phosphatidic acid pathway, and it is mainly associated with the liver and adipose tissue. All membrane-localized enzymes are coloured dark green in the image. First, dihydroxyacetone phosphate (or glycerone phosphate) from glycolysis is used by the cytosolic enzyme glycerol-3-phosphate dehydrogenase [NAD(+)] to synthesize sn-glycerol 3-phosphate. Second, the mitochondrial outer membrane enzyme glycerol-3-phosphate acyltransferase esterifies an acyl-group to the sn-1 position of sn-glycerol 3-phosphate to form 1-acyl-sn-glycerol 3-phosphate (lysophosphatidic acid or LPA). The next three steps are localized to the endoplasmic reticulum membrane. The enzyme 1-acyl-sn-glycerol-3-phosphate acyltransferase converts LPA into phosphatidic acid (1,2-diacyl-sn-glycerol 3-phosphate) by esterifying an acyl-group to the sn-2 position of the glycerol backbone. Next, magnesium-dependent phosphatidate phosphatase catalyzes the conversion of phosphatidic acid into diacylglycerol. Last, the enzyme diacylglycerol O-acyltransferase synthesizes triacylglycerol from diacylglycerol and a fatty acyl-CoA.

Reactions and transport:
1. NADH + Dihydroxyacetone phosphate + Hydrogen Ion => NAD + Glycerol 3-phosphate; enzyme: Glycerol-3-phosphate dehydrogenase [NAD(+)], cytoplasmic (GPD1)
2. Pentadecanoyl-CoA + Glycerol 3-phosphate => Coenzyme A + LPA(15:0/0:0); enzyme: Glycerol-3-phosphate acyltransferase 1, mitochondrial (GPAM)
3. LPA(15:0/0:0) + cis-Vaccenoyl-CoA => Coenzyme A + PA(15:0/18:1(11Z)); enzyme: 1-acyl-sn-glycerol-3-phosphate acyltransferase alpha (AGPAT1)
4. Water + PA(15:0/18:1(11Z)) => DG(15:0/18:1(11Z)/0:0) + Phosphate; enzyme: Phosphatidate phosphatase LPIN1 (LPIN1)
5. DG(15:0/18:1(11Z)/0:0) + Oleoyl-CoA => Coenzyme A + TG(15:0/18:1(11Z)/18:1(9Z)); enzyme: Diacylglycerol O-acyltransferase 1 (DGAT1)

Linked pathways:
Glycolysis via Dihydroxyacetone phosphate

Proteins:
Glycerol-3-phosphate acyltransferase 1, mitochondrial (GPAM, Q9HCL2); Glycerol-3-phosphate dehydrogenase [NAD(+)], cytoplasmic (GPD1, P21695); 1-acyl-sn-glycerol-3-phosphate acyltransferase alpha (AGPAT1, Q99943); Diacylglycerol O-acyltransferase 1 (DGAT1, O75907); Phosphatidate phosphatase LPIN1 (LPIN1, Q14693)

Metabolites:
Coenzyme A; DG(15:0/18:1(11Z)/0:0); Dihydroxyacetone phosphate; Glycerol 3-phosphate; Hydrogen Ion; LPA(15:0/0:0); NAD; NADH; Oleoyl-CoA; PA(15:0/18:1(11Z)); Pentadecanoyl-CoA; Phosphate; TG(15:0/18:1(11Z)/18:1(9Z)); Water; cis-Vaccenoyl-CoA

References:
PMID 18238778, PMID 21873652, PMID 16214399, PMID 8944226, PMID 24549054, PMID 7772607, PMID 14702039, PMID 17974005

Pathway: De Novo Triacylglycerol Biosynthesis TG(15:0/18:1(11Z)/18:1(9Z)) (SMP0017162, PW018037)